1653434.9 (emmamglass/ProbioticsAndWomensHealth): Nitrogen metabolism
Organism: Sellimonas intestinalis
5 reactions and 16 genes.
The model file names no subsystems; reactions are grouped by the subsystem or pathway that their identifiers have in BiGG, VMH, KEGG or MetaCyc, so a group may be only a fragment of its pathway.
Gene identifiers with a prefix, such as abut:Ami103574_14870, appear to be sequence matches in KEGG and can belong to other species.

1. ethylnitronate:oxygen 2-oxidoreductase (nitrite-forming) (rxn14250_c), EC 1.13.12.16
   Ethylnitronate + O2 + FMNH2 + H+ <=> FMN + Acetaldehyde + Nitrite + H2O  (cytosol)
   Genes: abut:Ami103574_14870 or csci:HDCHBGLK_00602 or hals:D7D81_04600

2. ammonium-hydroxide:NADP+ oxidoreductase (rxn14028_c), EC 1.7.1.4
   3 NADH + 4 H+ + Nitrite => NH4OH + H2O + 3 NAD  (cytosol)
   Genes: csh:Closa_1350

3. ATP:carbamate phosphotransferase (rxn01016_c), EC 2.7.2.2
   Carbamate + ATP <=> ADP + Carbamoylphosphate  (cytosol)
   Genes: lkf:DNL43_03870 or csci:HDCHBGLK_02758 or csci:HDCHBGLK_00266 or ctc:CTC_01706 or cbol:CGC65_17065 or clt:CM240_1668 or rgn:RGna_17160 or haxi:HAALTHF_04080n

4. reduced ferredoxin:dinitrogen oxidoreductase (ATP-hydrolysing) (rxn06874_c), EC 1.18.6.1
   N2 + 16 H2O + 16 ATP + 8 Reducedferredoxin <=> 16 ADP + 16 Phosphate + 2 NH3 + 6 H+ + 8 Oxidizedferredoxin + H2  (cytosol)
   Genes: mmq:MmarC5_1528 or pste:PSTEL_06670

5. Hydroxylamine Reductase (Nadh) (rxn27936_c), EC 1.7.1.10, 1.7.99.1
   Hydroxylamine + NADH + 2 H+ => H2O + NAD + NH3  (cytosol)
   Genes: cpy:Cphy_2846 or mew:MSWAN_2151

Genes: abut:Ami103574_14870, csci:HDCHBGLK_00602, hals:D7D81_04600, csh:Closa_1350, lkf:DNL43_03870, csci:HDCHBGLK_02758, csci:HDCHBGLK_00266, ctc:CTC_01706, cbol:CGC65_17065, clt:CM240_1668, rgn:RGna_17160, haxi:HAALTHF_04080n, mmq:MmarC5_1528, pste:PSTEL_06670, cpy:Cphy_2846, mew:MSWAN_2151